N-glycan degradation in Escherichia coli DEC14C
Subsystem of AGORA2 Escherichia coli DEC14C, a genome-scale metabolic model of Escherichia coli DEC14C, version 2.01. It holds 6 reactions and 5 genes.

1. CMP-N-acetylneuraminate:alpha-N-acetylneuraminyl-2,3-beta-D-galactoside alpha-2,8-N-acetylneuraminyltransferase
   CMP-N-acetyl-beta-neuraminate(2-) + alpha-N-acetylneuraminosyl-(2->3)-beta-D-galactosyl-(1->4)-beta-D-glucosylceramide(1-) <-> CMP + GD3 + H+  (cytosol)
   Genes: BD97_RS20660

2. CMP-N-acetylneuraminate:alpha-N-acetylneuraminyl-2,3-beta-D-galactoside alpha-2,8-N-acetylneuraminyltransferase
   alpha-N-Acetylneuraminyl-2,3-beta-D-galactosyl-R + CMP-N-acetyl-beta-neuraminate(2-) <-> alpha-N-Acetylneuraminyl-2,8-alpha-N-acetylneuraminyl-2,3-beta-D- galactosyl-R + CMP + H+  (cytosol)
   Genes: BD97_RS20660

3. Acylneuraminyl hydrolase
   N-acetylneuraminate + GT1b <-> GQ1 + H2O  (cytosol)
   Genes: WP_000871517.1

4. Acylneuraminyl hydrolase
   N-acetylneuraminate + D-galactosyl-N-acylsphingosine + H+ <-> N-Acetylneuraminyl-Galactosylceramide + H2O  (cytosol)
   Genes: WP_000871517.1

5. D-Galactosyl-N-acetyl-D-galactosaminyl-(N-acetylneuraminyl)-D- galactosyl-D-glucosylceramide galactohydrolase
   ganglioside GM1 + H2O <-> N-Acetyl-D-galactosaminyl-1,4-beta-N-acetylneuraminyl-2,3-alpha-D- galactosyl-1,4-beta-D-glucosylceramide + D-Galactose  (cytosol)
   Genes: BD97_RS20990

6. UDP-alpha-D-galactose:D-galactosyl-(1->4)-beta-D-glucosyl-R 3-beta-galactosyltransferase
   D-Galactosyl-1,4-beta-D-glucosyl-R + UDP-D-galactose(2-) <-> D-Galactosyl-1,3-beta-D-galactosyl-1,4-beta-D-glucosyl-R + H+ + UDP  (cytosol)
   Genes: BD97_RS21795 or WP_000139654.1